iEcDH1_1363 (pascalaldo/bigg_models_data): Alanine and Aspartate Metabolism
Organism: an organism or community that the file does not name
9 reactions and 12 genes.
The model file names no subsystems; reactions are grouped by the subsystem or pathway that their identifiers have in BiGG, VMH, KEGG or MetaCyc, so a group may be only a fragment of its pathway.

- L-Alanine <-> D-Alanine in the cytosol. alanine racemase (EC 5.1.1.1), encoded by EcDH1_2458 or EcDH1_3940.
- D-Alanine + FAD + H2O -> FADH2 + Ammonium + Pyruvate in the cytosol. D-Amino acid dehydrogenase (EC 1.4.99.1), encoded by EcDH1_2459.
- 2-Oxoglutarate + L-Alanine <-> L-Glutamate + Pyruvate in the cytosol. L-alanine transaminase (EC 2.6.1.2), encoded by EcDH1_1366 or EcDH1_1278.
- 2-Oxoglutarate + L-Aspartate <-> L-Glutamate + Oxaloacetate in the cytosol. aspartate transaminase (EC 2.6.1.1), encoded by EcDH1_2715.
- L-Asparagine + H2O -> L-Aspartate + Ammonium in the periplasm. L-asparaginase (EC 3.5.1.1, 3.5.1.38, 3.5.5.4), encoded by EcDH1_0738.
- L-Asparagine + H2O -> L-Aspartate + Ammonium in the cytosol. L-asparaginase (EC 3.5.1.1, 3.5.1.38, 3.5.5.4), encoded by EcDH1_1875 or EcDH1_2814.
- L-Aspartate + ATP + L-Glutamine + H2O -> AMP + L-Asparagine + L-Glutamate + H+ + Diphosphate in the cytosol. asparagine synthase (glutamine-hydrolysing) (EC 6.3.5.4), encoded by EcDH1_2963.
- L-Aspartate + ATP + Ammonium -> AMP + L-Asparagine + H+ + Diphosphate in the cytosol. asparagine synthetase (EC 6.3.1.1, 6.3.5.4), encoded by EcDH1_4223.
- L-Aspartate -> Fumarate + Ammonium in the cytosol. L-aspartase (EC 4.3.1.1), encoded by EcDH1_3853.